Roseibacterium-elongatum (paromita98/RECONSTRUCTION-OF-GENOME-SCALE-METABOLIC-MODEL): linamarin degradation
Organism: Roseicyclus elongatus
15 reactions and 1 gene.

1. cellobiose glucohydrolase (rxn00020_c0), EC 3.2.1.21
   H2O + CELB => 2 beta-D-Glucose  (cytosol)
   Genes: NZ_CP004372_1_2945859_2946878

2. cellobiose glucohydrolase (rxn00222_c0), EC 3.2.1.21
   H2O + CELB => 2 D-Glucose  (cytosol)
   Genes: NZ_CP004372_1_2945859_2946878

3. beta-glucosidase (methyl-alpha-D-glucoside) (rxn09978_c0), EC 3.2.1.21
   H2O + alpha-Methyl-D-glucoside <=> D-Glucose + Methanol  (cytosol)
   Genes: NZ_CP004372_1_2945859_2946878

4. beta-glucosidase (rxn09979_c0), EC 3.2.1.21
   H2O + beta-Methylglucoside <=> D-Glucose + Methanol  (cytosol)
   Genes: NZ_CP004372_1_2945859_2946878

5. beta-D-Glucosyl-2-coumarinate glucohydrolase (rxn03402_c0), EC 3.2.1.21
   H2O + beta-D-Glucosyl-2-coumarinate => D-Glucose + 2-Coumarinate  (cytosol)
   Genes: NZ_CP004372_1_2945859_2946878

6. D-Glucoside glucohydrolase (rxn06403_c0), EC 3.2.1.21
   H2O + D-Glucoside => D-Glucose + ROH  (cytosol)
   Genes: NZ_CP004372_1_2945859_2946878

7. Cyanoglycoside glucohydrolase (rxn06823_c0), EC 3.2.1.21
   H2O + Cyanoglycoside => D-Glucose + Cyanohydrin  (cytosol)
   Genes: NZ_CP004372_1_2945859_2946878

8. cellobiose glucohydrolase (rxn15007_c0), EC 3.2.1.21
   H2O + beta-Cellobiose => 2 beta-D-Glucose  (cytosol)
   Genes: NZ_CP004372_1_2945859_2946878

9. cellobiose glucohydrolase (rxn15033_c0), EC 3.2.1.21
   H2O + alpha-Cellobiose => 2 ALPHA-D-GLUCOSE  (cytosol)
   Genes: NZ_CP004372_1_2945859_2946878

10. Cyanoglycoside glucohydrolase (rxn15501_c0), EC 3.2.1.21
   H2O + Cyanoglycoside => beta-D-Glucose + Cyanohydrin  (cytosol)
   Genes: NZ_CP004372_1_2945859_2946878

11. Cyanoglycoside glucohydrolase (rxn15502_c0), EC 3.2.1.21
   H2O + Cyanoglycoside => Cyanohydrin + ALPHA-D-GLUCOSE  (cytosol)
   Genes: NZ_CP004372_1_2945859_2946878

12. beta-D-Glucosyl-2-coumarinate glucohydrolase (rxn15505_c0), EC 3.2.1.21
   H2O + beta-D-Glucosyl-2-coumarinate => beta-D-Glucose + 2-Coumarinate  (cytosol)
   Genes: NZ_CP004372_1_2945859_2946878

13. beta-D-Glucosyl-2-coumarinate glucohydrolase (rxn15506_c0), EC 3.2.1.21
   H2O + beta-D-Glucosyl-2-coumarinate => 2-Coumarinate + ALPHA-D-GLUCOSE  (cytosol)
   Genes: NZ_CP004372_1_2945859_2946878

14. 1,4-beta-D-Glucan glucohydrolase (rxn15575_c0), EC 3.2.1.21
   H2O + Cellulose => beta-D-Glucose  (cytosol)
   Genes: NZ_CP004372_1_2945859_2946878

15. Extracellular cellulose degradation (rxn90112_c0), EC 3.2.1.21
   499 H2O + Cellulose-e0 => 500 D-Glucose  (extracellular space)
   Genes: NZ_CP004372_1_2945859_2946878